D-galacturonate degradation I in an organism or community that the file does not name
Subsystem of GCA_013009555.1 (dienerlab/2026_strain_course), a genome-scale metabolic model of an organism or community that the file does not name. It holds 11 reactions and 7 genes.

1. D-glucuronate aldose-ketose-isomerase, EC 5.3.1.12
   Glucuronate ⇌ D-Fructuronate  (cytosol)
   Genes: CP046176_1_2119

2. D-glucuronate aldose-ketose-isomerase, EC 5.3.1.12
   beta-D-Glucuronic acid ⇌ D-Fructuronate  (cytosol)
   Genes: CP046176_1_2119

3. D-altronate hydro-lyase (2-dehydro-3-deoxy-D-gluconate-forming), EC 4.2.1.7
   D-Altronate → H2O + 2-keto-3-deoxygluconate  (cytosol)
   Genes: CP046176_1_2099

4. ATP:2-dehydro-3-deoxy-D-gluconate 6-phosphotransferase, EC 2.7.1.178, 2.7.1.45
   ATP + 2-keto-3-deoxygluconate → H+ + ADP + 2-Keto-3-deoxy-6-phosphogluconate  (cytosol)
   Genes: CP046176_1_2101 or CP046176_1_4288

5. 2-dehydro-3-deoxy-D-gluconate-6-phosphate D-glyceraldehyde-3-phosphate-lyase, EC 4.1.2.55, 4.1.2.14
   2-Keto-3-deoxy-6-phosphogluconate ⇌ Pyruvate + Glyceraldehyde3-phosphate  (cytosol)

6. 2-dehydro-3-deoxy-D-galactonate-6-phosphate D-glyceraldehyde-3-phosphate-lyase (pyruvate-forming), EC 4.1.2.55, 4.1.2.14
   2-Dehydro-3-deoxy-D-galactonate 6-phosphate ⇌ Pyruvate + Glyceraldehyde3-phosphate  (cytosol)

7. D-4-Hydroxy-2-oxoglutarate glyoxylate-lyase, EC 4.1.1.112
   (2R)-2-hydroxy-4-oxopentanedioate ⇌ Pyruvate + Glyoxalate  (cytosol)
   Genes: CP046176_1_1271 or CP046176_1_713

8. ATP:2-dehydro-3-deoxy-D-gluconate 6-phosphotransferase, EC 2.7.1.178, 2.7.1.45
   ATP + 2-keto-3-deoxygluconate → H+ + ADP + 2-Dehydro-3-deoxy-D-galactonate 6-phosphate  (cytosol)
   Genes: CP046176_1_2101 or CP046176_1_4288

9. D-Galacturonate aldose-ketose-isomerase, EC 5.3.1.12
   D-Galacturonate ⇌ D-Tagaturonate  (cytosol)
   Genes: CP046176_1_2119

10. D-Altronate:NAD+ 3-oxidoreductase, EC 1.1.1.58
   NAD + D-Altronate ⇌ H+ + NADH + D-Tagaturonate  (cytosol)
   Genes: CP046176_1_2120

11. D-Galacturonate aldose-ketose-isomerase, EC 5.3.1.12
   galacturonate ⇌ D-Tagaturonate  (cytosol)
   Genes: CP046176_1_2119